Cardiolipin Biosynthesis CL(i-12:0/a-17:0/i-24:0/i-15:0) (SMP0050405, PW051313)

Organism: Homo sapiens
Category: Disease

Description
Cardiolipin (CL) is an important component of the inner mitochondrial membrane where it constitutes about 20% of the total lipid composition. It is essential for the optimal function of numerous enzymes that are involved in mitochondrial energy metabolism. (Wikipedia) Cardiolipin biosynthesis occurs mainly in the mitochondria, but there also exists an alternative synthesis route for CDP-diacylglycerol that takes place in the endoplasmic reticulum. This second route may supplement this pathway. All membrane-localized enzymes are coloured dark green in the image. First, dihydroxyacetone phosphate (or glycerone phosphate) from glycolysis is used by the cytosolic enzyme glycerol-3-phosphate dehydrogenase [NAD(+)] to synthesize sn-glycerol 3-phosphate. Second, the mitochondrial outer membrane enzyme glycerol-3-phosphate acyltransferase esterifies an acyl-group to the sn-1 position of sn-glycerol 3-phosphate to form 1-acyl-sn-glycerol 3-phosphate (lysophosphatidic acid or LPA). Third, the enzyme 1-acyl-sn-glycerol-3-phosphate acyltransferase converts LPA into phosphatidic acid (PA or 1,2-diacyl-sn-glycerol 3-phosphate) by esterifying an acyl-group to the sn-2 position of the glycerol backbone. PA is then transferred to the inner mitochondrial membrane to continue cardiolipin synthesis. Fourth, magnesium-dependent phosphatidate cytidylyltransferase catalyzes the conversion of PA into CDP-diacylglycerol. Fifth, CDP-diacylglycerol--glycerol-3-phosphate 3-phosphatidyltransferase synthesizes phosphatidylglycerophosphate (PGP). Sixth, phosphatidylglycerophosphatase and protein-tyrosine phosphatase dephosphorylates PGP to form phosphatidylglycerol (PG). Last, cardiolipin synthase catalyzes the synthesis of cardiolipin by transferring a phosphatidyl group from a second CDP-diacylglycerol to PG. It requires a divalent metal cation cofactor. Newly synthesized cardiolipins undergo remodeling, a process carried out by the enzyme tafazzin. A mutated tafazzin gene disrupts this post-synthetic remodeling and causes Barth syndrome (BTHS), an X-linked human disease (PMID: 16973164). BTHS patients seem to lack acyl specificity and consequently, many potential cardiolipin species can exist (PMID: 16226238).

Reactions and transport
1. NADH + Dihydroxyacetone phosphate + Hydrogen Ion => NAD + Glycerol 3-phosphate; catalysed by Glycerol-3-phosphate dehydrogenase [NAD(+)], cytoplasmic (GPD1)
2. Isododecanoyl-CoA + Glycerol 3-phosphate => Coenzyme A + LPA(i-12:0/0:0); catalysed by Glycerol-3-phosphate acyltransferase 1, mitochondrial (GPAM)
3. LPA(i-12:0/0:0) + Anteisoheptadecanoyl-CoA => Coenzyme A + PA(i-12:0/a-17:0); catalysed by 1-acyl-sn-glycerol-3-phosphate acyltransferase epsilon (AGPAT5)
4. Cytidine triphosphate + PA(i-12:0/a-17:0) => CDP-DG(i-12:0/a-17:0) + Pyrophosphate; catalysed by Phosphatidate cytidylyltransferase 2 (CDS2); EC 2.7.7.41
5. CDP-DG(i-12:0/a-17:0) + Glycerol 3-phosphate => Cytidine monophosphate + PGP(i-12:0/a-17:0); catalysed by CDP-diacylglycerol--glycerol-3-phosphate 3-phosphatidyltransferase, mitochondrial (PGS1); EC 2.7.8.5
6. Water + PGP(i-12:0/a-17:0) => Phosphate + PG(i-12:0/a-17:0); catalysed by Phosphatidylglycerophosphatase and protein-tyrosine phosphatase 1 (PTPMT1)
7. PG(i-12:0/a-17:0) + CDP-DG(i-24:0/i-15:0) => Cytidine monophosphate + CL(i-12:0/a-17:0/i-24:0/i-15:0); catalysed by Cardiolipin synthase (CRLS1)

Linked pathways
Glycolysis via Dihydroxyacetone phosphate

Proteins
Phosphatidate cytidylyltransferase 2 (CDS2, O95674); Cardiolipin synthase (CRLS1, Q9UJA2); CDP-diacylglycerol--glycerol-3-phosphate 3-phosphatidyltransferase, mitochondrial (PGS1, Q32NB8); Glycerol-3-phosphate acyltransferase 1, mitochondrial (GPAM, Q9HCL2); Glycerol-3-phosphate dehydrogenase [NAD(+)], cytoplasmic (GPD1, P21695); Phosphatidylglycerophosphatase and protein-tyrosine phosphatase 1 (PTPMT1, Q8WUK0); 1-acyl-sn-glycerol-3-phosphate acyltransferase epsilon (AGPAT5, Q9NUQ2)

Metabolites
Anteisoheptadecanoyl-CoA; CDP-DG(i-12:0/a-17:0); CDP-DG(i-24:0/i-15:0); CL(i-12:0/a-17:0/i-24:0/i-15:0); Coenzyme A; Cytidine monophosphate; Cytidine triphosphate; Dihydroxyacetone phosphate; Glycerol 3-phosphate; Hydrogen Ion; Isododecanoyl-CoA; LPA(i-12:0/0:0); NAD; NADH; PA(i-12:0/a-17:0); PG(i-12:0/a-17:0); PGP(i-12:0/a-17:0); Phosphate; Pyrophosphate; Water

References
PMID 16678169, PMID 21173190, PMID 22409430, PMID 18238778, PMID 16460752, PMID 24549054, PMID 7772607, PMID 14702039, PMID 17974005